Lactobacillus paracasei subsp. paracasei Lpp48 (Tjmoutinho/Lactobacillus): Propanoate metabolism
Organism: Lacticaseibacillus paracasei subsp. paracasei Lpp48
8 reactions and 11 genes.
The model file names no subsystems; reactions are grouped by the subsystem or pathway that their identifiers have in BiGG, VMH, KEGG or MetaCyc, so a group may be only a fragment of its pathway.

1. (S)-2-Methyl-3-oxopropanoyl-CoA:pyruvate carboxyltransferase (rxn00678_c), EC 2.1.3.1
   Pyruvate + D-methylmalonyl-CoA ⇌ Oxaloacetate + Propionyl-CoA  (cytosol)
   Genes: 1256217_._3_._peg_._272

2. Malonyl-CoA:pyruvate carboxytransferase (rxn00258_c), EC 2.1.3.1
   Pyruvate + Malonyl-CoA ⇌ Acetyl-CoA + Oxaloacetate  (cytosol)
   Genes: 1256217_._3_._peg_._272

3. propanoyl-CoA:formate C-propanoyltransferase (rxn04794_c), EC 2.3.1.-, 2.3.1.54
   CoA + 2-Oxobutyrate ⇌ Formate + Propionyl-CoA  (cytosol)
   Genes: 1256217_._3_._peg_._952

4. propanoyl-CoA:phosphate propanoyltransferase (rxn00670_c), EC 2.3.1.-, 2.3.1.222, 2.3.1.8
   Phosphate + Propionyl-CoA ⇌ CoA + Propionyl phosphate  (cytosol)
   Genes: 1256217_._3_._peg_._1106

5. ATP:propanoate phosphotransferase (rxn00985_c), EC 2.7.2.1, 2.7.2.15
   ATP + Propionate ⇌ ADP + Propionyl phosphate  (cytosol)
   Genes: 1256217_._3_._peg_._1309 or 1256217_._3_._peg_._1423

6. 3-oxopropanoate:NADP+ oxidoreductase (CoA-malonylating) (rxn00532_c), EC 1.2.1.-, 1.2.1.18, 1.2.1.75
   NADP + CoA + 3-Oxopropanoate ⇌ NADPH + H+ + Malonyl-CoA  (cytosol)
   Genes: 1256217_._3_._peg_._1805

7. (S)-Methylmalonyl-CoA hydrolase (rxn01995_c), EC 3.1.2.17
   H2O + D-methylmalonyl-CoA ⇌ CoA + H+ + Methylmalonate  (cytosol)
   Genes: 1256217_._3_._peg_._847

8. 2-Hydroxybutyrate:NAD+ oxidoreductase (rxn00741_c), EC 1.1.1.27
   NAD + 2-Hydroxybutyrate ⇌ NADH + H+ + 2-Oxobutyrate  (cytosol)
   Genes: 1256217_._3_._peg_._1047 or 1256217_._3_._peg_._2138 or 1256217_._3_._peg_._284 or 1256217_._3_._peg_._2900

Genes: 1256217_._3_._peg_._272, 1256217_._3_._peg_._952, 1256217_._3_._peg_._1805, 1256217_._3_._peg_._1106, 1256217_._3_._peg_._1309, 1256217_._3_._peg_._1423, 1256217_._3_._peg_._847, 1256217_._3_._peg_._1047, 1256217_._3_._peg_._2138, 1256217_._3_._peg_._284, 1256217_._3_._peg_._2900